No description (dengxiao01/model_contorl): genome-scale metabolic model of Streptococcus pneumoniae R6
File rhea_STRR6.COBRA-sbml3.xml in the GitHub repository dengxiao01/model_contorl.
Description: No description
Organism: Streptococcus pneumoniae (strain ATCC BAA-255 / R6) (Strain: ATCC BAA-255 / R6)
Lineage: Bacteria, Firmicutes, Bacilli, Lactobacillales, Streptococcaceae, Streptococcus

The model has 234 reactions, 404 metabolites and 230 genes. Metabolites by compartment: generic compartment 1 404.
The model file names no subsystems; reactions are grouped by the subsystem or pathway that their identifiers have in BiGG, VMH, KEGG or MetaCyc, so a group may be only a fragment of its pathway.

Subsystems (reactions, genes):
- Reactions with no subsystem: 93, 95
- Nucleotide Salvage Pathway: 18, 15
- Purine and Pyrimidine Biosynthesis: 12, 11
- Cell Envelope Biosynthesis: 9, 9
- Cofactor and Prosthetic Group Biosynthesis: 9, 11
- Alternate Carbon Metabolism: 7, 6
- Arginine and proline metabolism: 6, 7
- Tyrosine, Tryptophan, and Phenylalanine Metabolism: 6, 6
- Glycolysis / Gluconeogenesis: 5, 5
- Folate Metabolism: 4, 3
- Galactose metabolism: 4, 5
- Peptidoglycan biosynthesis: 3, 3
- peptidoglycan biosynthesis II (staphylococci): 3, 3
- Purine metabolism: 3, 3
- Phenylalanine, tyrosine and tryptophan biosynthesis: 2, 2
- Pentose and glucuronate interconversions: 2, 2
- Amino acid metabolism: Lysine biosynthesis: 2, 2
- Valine, leucine, and isoleucine metabolism: 2, 2
- Methionine Metabolism: 2, 2
- Amino acids and related molecules: 2, 2
- Alanine and Aspartate Metabolism: 2, 2
- Glutamate metabolism: 1, 2
- Threonine and Lysine Metabolism: 1, 1
- Biosynthesis of steroids: 1, 1
- Glycolysis/Gluconeogenesis/Entner-Doudoroff pathway: 1, 1
- Lysine biosynthesis: 1, 1
- 8-oxo-(d)GTP detoxification I: 1, 1
- NADH repair (prokaryotes): 1, 1
- NADPH repair (prokaryotes): 1, 1
- Thiamine metabolism: 1, 2
- chondroitin sulfate degradation I (bacterial): 1, 1
- thiamine diphosphate biosynthesis I (E. coli): 1, 2
- heme b biosynthesis IV (Gram-positive bacteria): 1, 1
- Pyruvate metabolism/TCA Reactions: 1, 1
- CDP-diacylglycerol biosynthesis III: 1, 1
- Starch and sucrose metabolism: 1, 1
- Cysteine and methionine metabolism: 1, 1
- Oxidative Phosphorylation: 1, 1
- S-adenosyl-L-methionine cycle I: 1, 1
- Calvin-Benson-Bassham cycle: 1, 1
- Glycine, serine and threonine metabolism: 1, 2
- D-Glutamine and D-glutamate metabolism: 1, 1
- Folate biosynthesis: 1, 1
- pyridoxal 5'-phosphate biosynthesis II: 1, 2
- Biomass and maintenance functions: 1, 5
- Pentose phosphate pathway: 1, 1
- Methane metabolism: 1, 1
- Pantothenate and CoA biosynthesis: 1, 1
- Glycine and Serine Metabolism: 1, 1
- NAD Metabolism: 1, 1
- Purine metabolism (De novo): 1, 1
- Histidine metabolism: 1, 2
- Methionine metabolism;Urea cycle and metabolism of amino groups: 1, 1
- Cofactor and Prosthetic Group Biosynthesis, Pantothenate and CoA Biosynthesis: 1, 1
- ROS Detoxification: 1, 1
- Pyruvate metabolism: 1, 1
- Polyamine metabolism: 1, 1
- Nucleotide Metabolism: 1, 1
- Glycerophospholipid metabolism: 1, 1